One subsystem of Achromobacter xylosoxidans GCA_014529725.1 (cristalzucsd/Achromobacter_xylosoxidans), a genome-scale metabolic model of Achromobacter xylosoxidans: 16 reactions and 20 genes.
The model file names no subsystems; reactions are grouped by the subsystem or pathway that their identifiers have in BiGG, VMH, KEGG or MetaCyc, so a group may be only a fragment of its pathway.

1. 3-isopropylmalate dehydrogenase, EC 1.1.1.85
   NAD+ + 3-Carboxy-2-hydroxy-4-methylpentanoate → H+ + NADH + 3-Carboxy-4-methyl-2-oxopentanoate  (cytoplasm)
   Genes: G_MBC9906311__46__1 or G_MBC9907706__46__1

2. 2-Oxo-4-methyl-3-carboxypentanoate decarboxylation, EC 1.1.1.85
   H+ + 3-Carboxy-4-methyl-2-oxopentanoate → 4-Methyl-2-oxopentanoate + CO2  (cytoplasm)
   Genes: G_MBC9906311__46__1

3. Leucine transaminase, EC 2.6.1.42, 2.6.1.6, 2.6.1.67
   4-Methyl-2-oxopentanoate + L-Glutamate ⇌ 2-Oxoglutarate + L-Leucine  (cytoplasm)
   Genes: G_MBC9908036__46__1 or G_MBC9903898__46__1

4. Isoleucine transaminase, EC 2.6.1.42
   2-Oxoglutarate + L-Isoleucine ⇌ L-Glutamate + (S)-3-Methyl-2-oxopentanoate  (cytoplasm)
   Genes: G_MBC9908036__46__1 or G_MBC9903898__46__1

5. Valine transaminase, EC 2.6.1.42, 2.6.1.6
   2-Oxoglutarate + L-Valine ⇌ L-Glutamate + 3-Methyl-2-oxobutanoate  (cytoplasm)
   Genes: G_MBC9906839__46__1 or G_MBC9908036__46__1 or G_MBC9908036__46__1

6. 2-isopropylmalate synthase, EC 2.3.3.13
   Acetyl-CoA + 3-Methyl-2-oxobutanoate + H2O → H+ + 3-Carboxy-3-hydroxy-4-methylpentanoate + CoA  (cytoplasm)
   Genes: G_MBC9907626__46__1

7. 2-isopropylmalate hydratase, EC 4.2.1.33
   2-Isopropylmaleate + H2O ⇌ 3-Carboxy-3-hydroxy-4-methylpentanoate  (cytoplasm)
   Genes: (G_MBC9905046__46__1 or G_MBC9906313__46__1) and (G_MBC9906312__46__1 or G_MBC9905047__46__1)

8. Valine-pyruvate aminotransferase, EC 2.6.1.66
   3-Methyl-2-oxobutanoate + L-Alanine ⇌ L-Valine + Pyruvate  (cytoplasm)
   Genes: G_MBC9908097__46__1

9. 2-aceto-2-hydroxybutanoate synthase, EC 2.2.1.6
   H+ + 2-Oxobutanoate + Pyruvate → (S)-2-Aceto-2-hydroxybutanoate + CO2  (cytoplasm)
   Genes: (G_MBC9903617__46__1 or G_MBC9903617__46__1) and G_MBC9903618__46__1

10. Ketol-acid reductoisomerase (2-Acetolactate), EC 1.1.1.86
   H+ + (S)-2-Aceto-2-hydroxybutanoate + NADPH ⇌ NADP+ + (R)-2,3-Dihydroxy-3-methylpentanoate  (cytoplasm)
   Genes: G_MBC9903619__46__1

11. Dihydroxy-acid dehydratase (2,3-dihydroxy-3-methylpentanoate), EC 4.2.1.9
   (R)-2,3-Dihydroxy-3-methylpentanoate → H2O + (S)-3-Methyl-2-oxopentanoate  (cytoplasm)
   Genes: G_MBC9905602__46__1 or G_MBC9902864__46__1 or G_MBC9904709__46__1

12. Acetolactate synthase, EC 2.2.1.6
   H+ + 2 Pyruvate → (S)-2-Acetolactate + CO2  (cytoplasm)
   Genes: (G_MBC9903617__46__1 or G_MBC9903617__46__1) and G_MBC9903618__46__1

13. Ketol-acid reductoisomerase (2,3-dihydroxy-3-methylbutanoate), EC 1.1.1.86, 1.1.1.383
   (R)-2,3-Dihydroxy-3-methylbutanoate + NADP+ ⇌ H+ + (S)-2-Acetolactate + NADPH  (cytoplasm)
   Genes: G_MBC9903619__46__1

14. Dihydroxy-acid dehydratase (2,3-dihydroxy-3-methylbutanoate), EC 4.2.1.9
   (R)-2,3-Dihydroxy-3-methylbutanoate → 3-Methyl-2-oxobutanoate + H2O  (cytoplasm)
   Genes: G_MBC9905602__46__1 or G_MBC9902864__46__1 or G_MBC9904709__46__1

15. 3-isopropylmalate dehydratase, EC 4.2.1.33
   3-Carboxy-2-hydroxy-4-methylpentanoate ⇌ 2-Isopropylmaleate + H2O  (cytoplasm)
   Genes: (G_MBC9906313__46__1 or G_MBC9905046__46__1) and (G_MBC9906312__46__1 or G_MBC9905047__46__1)

16. L-threonine deaminase, EC 4.3.1.19
   L-Threonine → Ammonium + 2-Oxobutanoate  (cytoplasm)
   Genes: G_MBC9903625__46__1 or G_MBC9902812__46__1 or G_MBC9905149__46__1

Subsystem: Valine, leucine, and isoleucine metabolism